One subsystem of blankName (saracardoso/Metabolic_Models), a genome-scale metabolic model of Homo sapiens: 53 reactions and 68 genes.

1. MAR05407, EC 4.2.1.1
   CO2 + H2O → carbonate  (extracellular)
   Genes: CA12 or CA2 or CA9 or CA14 or CA6 or CA1 or NAE1 or CA3 or CA4 or CA7 or CA5B or CA5A or CA8 or CA13
   Evidence: PMID 10938543, 11493685, 12713833, 12747791, 14640555, 17259996, 17504134, 17826101, 7011879, 7672338
   KEGG R00132; MetaNetX MNXR100482 Closed in the default model.

2. MAR05409
   carbonate → H+ + HCO3-  (extracellular) Closed in the default model.

3. MAR03955, EC 4.2.1.1
   CO2 + H2O → H+ + HCO3-  (cytosol)
   Genes: CA12 or CA2 or CA9 or CA14 or CA6 or CA1 or NAE1 or CA3 or CA4 or CA7 or CA5B or CA5A or CA8 or CA13
   Rhea 10750, 10748; KEGG R10092; MetaNetX MNXR100482 Closed in the default model.

4. MAR08749
   H+ + HCO3- → carbonate  (cytosol)
   MetaNetX MNXR100483 Closed in the default model.

5. MAR03984, EC 1.11.1.6
   2 H2O2 → 2 H2O + O2  (peroxisome)
   Genes: CAT or ABTB2
   Evidence: PMID 12054464, 1657986
   Rhea 20310, 20309; KEGG R00009; MetaNetX MNXR96455

6. MAR04201, EC 1.11.1.6, 1.11.1.7
   H2O2 + methanol → formaldehyde + 2 H2O  (cytosol)
   Genes: PRDX6 or EPX or CAT or PXDN or PXDNL or LPO
   Evidence: PMID 12054464
   Rhea 30692, 30691; KEGG R00602; MetaNetX MNXR103159 Closed in the default model.

7. MAR04202, EC 1.1.1.244
   methanol + NAD+ → formaldehyde + H+ + NADH  (cytosol)
   Genes: ADHFE1 or ADH6 or PTGR3 or ADH1A or ADH7 or ADH1B or ADH5 or ADH4 or ADH1C
   Rhea 19402, 19401; KEGG R00605; MetaNetX MNXR95708 Closed in the default model.

8. MAR05127
   NH4+ → H+ + NH3  (cytosol) Closed in the default model.

9. MAR05128
   NH4+ → H+ + NH3  (extracellular)
   MetaNetX MNXR98786 Closed in the default model.

10. MAR05363, EC 3.6.1.25
   H2O + triphosphate → H+ + Pi + PPi  (cytosol)
   Evidence: PMID 11278456
   KEGG R00138; MetaNetX MNXR103069

11. MAR05406, EC 4.2.1.1
   CO2 + H2O → carbonate  (cytosol)
   Genes: CA12 or CA2 or CA9 or CA14 or CA6 or CA1 or NAE1 or CA3 or CA4 or CA7 or CA5B or CA5A or CA8 or CA13
   Evidence: PMID 10938543, 11493685, 12713833, 12747791, 14640555, 17259996, 17504134, 17826101, 7011879, 7672338
   KEGG R00132; MetaNetX MNXR100482 Closed in the default model.

12. MAR07794
   H2O + PPi → H+ + 2 Pi  (nucleus)
   Genes: LHPP or PPA2 or PRUNE1 or PPA1
   Rhea 24577, 24576; KEGG R00004; MetaNetX MNXR100808

13. MAR08617
   H2O + triphosphate → H+ + Pi + PPi  (mitochondria)
   KEGG R00138; MetaNetX MNXR103069

14. MAR08750
   H+ + HCO3- → carbonate  (mitochondria)
   MetaNetX MNXR100483 Closed in the default model.

15. MAR08751, EC 4.2.1.1
   CO2 + H2O → carbonate  (mitochondria)
   Genes: CA5B or CA5A
   KEGG R00132; MetaNetX MNXR100482 Closed in the default model.

16. MAR08752, EC 1.11.1.7, 1.11.1.8, 1.11.2.2
   H2O2 + methanol → formaldehyde + 2 H2O  (lysosome)
   Genes: MPO or TPO or PRDX6 or EPX or LPO
   Rhea 30692, 30691; MetaNetX MNXR103159 Closed in the default model.

17. Thioredoxin (Ubiquinone 10) Reductase (NADPH), EC 1.8.1.9
   H+ + NADPH + ubiquinone → NADP+ + ubiquinol  (cytosol)
   Genes: TXNRD1
   Evidence: PMID 12435734, 8577704, 8999974
   MetaNetX MNXR104922 Closed in the default model.

18. Thioredoxin (Ubiquinone 10) Reductase (NADH), EC 1.8.1.9
   H+ + NADH + ubiquinone → NAD+ + ubiquinol  (cytosol)
   Genes: TXNRD1
   Evidence: PMID 12435734, 8577704, 8999974
   MetaNetX MNXR104923 Closed in the default model.

19. Steroyl Coenzyme A, Hydrogen-Donor:Oxygen Oxidoreductase Polyunsaturated Fatty Acid Biosynthesis, EC 1.14.19.1
   2 ferrocytochrome B5 + 2 H+ + O2 + palmitoyl-CoA → 2 ferricytochrome B5 + 2 H2O + palmitoleoyl-CoA  (cytosol)
   Genes: SCD or SCD5
   Evidence: PMID 15907797, 17530838, 18286258 Closed in the default model.

20. Steroyl Coenzyme A, Hydrogen-Donor:Oxygen Oxidoreductase Polyunsaturated Fatty Acid Biosynthesis, EC 1.14.19.1
   2 ferrocytochrome B5 + 2 H+ + O2 + stearoyl-CoA → 2 ferricytochrome B5 + 2 H2O + oleoyl-CoA  (cytosol)
   Genes: SCD or SCD5
   Evidence: PMID 15907797, 17530838, 18286258 Closed in the default model.

21. 2-Amino-4-Hydroxy-6- (Erythro-1, 2, 3-Trihydroxypropyl) Dihydropteridine Triphosphate Phosphohydrolase (Alkaline Optimum), EC 3.1.3.1
   3 H2O + 6-[(1S,2R)-1,2-dihydroxy-3-triphosphooxypropyl]-7,8-dihydropterin → dihydroneopterin + 2 H+ + 3 Pi  (extracellular)
   Genes: ALPL
   Evidence: PMID 1730777
   MetaNetX MNXR95665 Closed in the default model.

22. 3, 4-Dihydroxymandelaldehyde:NAD+ Oxidoreductase Tyrosine Metabolism, EC 1.2.1.5
   H2O + NAD+ + 3,4-dihydroxymandelaldehyde → 2 H+ + NADH + 3,4-dihydroxymandelate  (mitochondria)
   Genes: ALDH3B1 or ALDH3A1 or ALDH3B2 or ALDH1A3
   Evidence: PMID 10424772, 11958479, 3466164
   MetaNetX MNXR94840 Closed in the default model.

23. 3, 4-Dihydroxymandelaldehyde:NADP+ Oxidoreductase Tyrosine Metabolism, EC 1.2.1.5
   H2O + NADP+ + 3,4-dihydroxymandelaldehyde → 2 H+ + NADPH + 3,4-dihydroxymandelate  (mitochondria)
   Genes: ALDH3B1 or ALDH3A1 or ALDH3B2 or ALDH1A3
   Evidence: PMID 11790142, 12604221
   MetaNetX MNXR94841 Closed in the default model.

24. 3-Methoxy-4-Hydroxyphenylacetaldehyde:NAD+ Oxidoreductase Tyrosine Metabolism, EC 1.2.1.5
   H2O + NAD+ + 3-methoxy-4-hydroxyphenylacetaldehyde → 2 H+ + NADH + homovanillate  (mitochondria)
   Genes: ALDH3B1 or ALDH3A1 or ALDH3B2 or ALDH1A3
   Evidence: PMID 17379813, 18621017
   MetaNetX MNXR94912 Closed in the default model.

25. 3-Methoxy-4-Hydroxyphenylacetaldehyde:NADP+ Oxidoreductase Tyrosine Metabolism, EC 1.2.1.5
   H2O + NADP+ + 3-methoxy-4-hydroxyphenylacetaldehyde → 2 H+ + NADPH + homovanillate  (mitochondria)
   Genes: ALDH3B1 or ALDH3A1 or ALDH3B2 or ALDH1A3
   Evidence: PMID 1898068
   MetaNetX MNXR105380 Closed in the default model.

26. 3-Methoxy-4-Hydroxyphenylglycolaldehyde:NAD+ Oxidoreductase Tyrosine Metabolism, EC 1.2.1.5
   H2O + NAD+ + 3-methoxy-4-hydroxyphenylglycolaldehyde → 2 H+ + NADH + vanillylmandelate  (mitochondria)
   Genes: ALDH3B1 or ALDH3A1 or ALDH3B2 or ALDH1A3
   Evidence: PMID 17379813, 18621017
   MetaNetX MNXR94928 Closed in the default model.

27. 3-Methoxy-4-Hydroxyphenylglycolaldehyde:NADP+ Oxidoreductase Tyrosine Metabolism, EC 1.2.1.5
   H2O + NADP+ + 3-methoxy-4-hydroxyphenylglycolaldehyde → 2 H+ + NADPH + vanillylmandelate  (mitochondria)
   Genes: ALDH3B1 or ALDH3A1 or ALDH3B2 or ALDH1A3
   Evidence: PMID 17379813, 18621017
   MetaNetX MNXR94929 Closed in the default model.

28. Uroporphyrinogen I Carboxy-Lyase, EC 4.1.1.37
   4 H+ + uroporphyrinogen I ⇌ 4 CO2 + coproporphyrinogen I  (extracellular)
   Genes: UROD
   Evidence: PMID 17360334
   Rhea 31242, 31239; MetaNetX MNXR105381

29. Sterol O-Acyltransferase, EC 2.3.1.26
   cholesterol + (2E)-hexadecenoyl-CoA → cholesterol-ester-palmn + CoA  (endoplasmic reticulum)
   Genes: SOAT1 or SOAT2
   Evidence: PMID 2760547, 7822296, 9242919
   MetaNetX MNXR105439

30. Glycerol-3-Phosphate 1-O-Acyltransferase, EC 2.3.1.15
   sn-glycerol-3-phosphate + (2E)-hexadecenoyl-CoA → 1-acylglycerol-3P-palmn + CoA  (cytosol)
   Genes: GPAT3 or GPAT4
   Evidence: PMID 12573444, 17170135, 17389595 Closed in the default model.

31. D-Galactosyl-N-Acetyl-D-Galactosaminyl- (N-Acetylneuraminyl)-D- Galactosyl-D-Glucosylceramide Galactohydrolase, EC 3.2.1.23
   H2O + GM1 → galactose + GM2  (extracellular)
   Genes: GLB1
   Evidence: PMID 12133002, 4475632, 5810070
   MetaNetX MNXR105471

32. Acyl-CoA Oxidase, EC 1.3.3.6
   butyryl-CoA + ubiquinone → crotonyl-CoA + ubiquinol  (mitochondria)
   Genes: ACOX3 or ACOX1
   Evidence: PMID 17603022, 1774065, 3597357, 6240978, 7876265 Closed in the default model.

33. Long-Chain-Acyl Coenzyme A Dehydrogenase, EC 2.3.1.86
   gamma-linolenoyl-CoA + 4 H+ + 2 malonyl-CoA + 2 NADPH + 2 O2 → 4 CO2 + 2 CoA + dihomo-gamma-linolenoyl-CoA + 2 H2O + 2 NADP+  (endoplasmic reticulum)
   MetaNetX MNXR105476 Closed in the default model.

34. Dihydrolipoyl Dehydrogenase, EC 1.8.1.4
   H+ + H2O2 + thiocyanate ⇌ H2O + hypothiocyanite  (extracellular)
   Genes: LPO
   Evidence: PMID 11013238, 9665099
   MetaNetX MNXR103471

35. RE0936E
   H2O + beta-casomorphin → isoleucine + beta-casomorphin (1-6)  (extracellular)
   Genes: ACE2
   Evidence: PMID 10969042, 11815627
   MetaNetX MNXR103492 Closed in the default model.

36. RE0937E, EC 3.1.6.2
   H2O + neocasomorphin → isoleucine + neocasomorphin (1-5)  (extracellular)
   Genes: ACE2
   Evidence: PMID 10969042, 11815627
   MetaNetX MNXR103493 Closed in the default model.

37. RE0938E
   H2O + apelin-13 → phenylalanine + apelin-(1-12)  (extracellular)
   Genes: ACE2
   Evidence: PMID 10969042, 11384769, 11815627
   MetaNetX MNXR103494 Closed in the default model.

38. Peroxidase, EC 1.11.1.7
   3 H2O2 + 2 Cyanosulfurous Acid Anion → 6 H+ + 2 H2O + 2 sulfite + 2 Cyanate  (extracellular)
   Genes: LPO
   Evidence: PMID 11013238

39. 2',3'-Cyclic-Nucleotide 3'-Phosphodiesterase, EC 3.1.4.37
   H2O + 2,3-cyclic-UMP ⇌ H+ + 3-UMP  (extracellular)
   Genes: CNP
   Evidence: PMID 12225906
   MetaNetX MNXR94723

40. Chymase, EC 3.4.21.39
   2 H2O + kinetensin → leucine + phenylalanine + kinetensin 1-7  (extracellular)
   Genes: CMA1
   Evidence: PMID 1800960
   MetaNetX MNXR103643 Closed in the default model.

41. Carboxypeptidase A, EC 3.4.17.1
   H2O + kinetensin → leucine + kinetensin 1-8  (extracellular)
   Genes: CPA1 or CPA2 or CPA5 or CPA6
   Evidence: PMID 1800960
   MetaNetX MNXR103644 Closed in the default model.

42. Carboxypeptidase A, EC 3.4.17.1
   H2O + neuromedin N → leucine + neuromedin N(1-4)  (extracellular)
   Genes: CPA1 or CPA2 or CPA5 or CPA6
   Evidence: PMID 1309362
   MetaNetX MNXR103646 Closed in the default model.

43. Peptidyl-Dipeptidase A, EC 3.4.15.1
   H2O + N-acetyl-seryl-aspartyl-lysyl-proline → N-acetyl-seryl-aspartate + lysyl-proline  (extracellular)
   Genes: ACE2 or ACE
   Evidence: PMID 11244003
   MetaNetX MNXR103678 Closed in the default model.

44. Peroxidase, EC 1.11.1.7
   chloride + H+ + H2O2 ⇌ H2O + hypochlorite  (extracellular)
   Genes: LPO
   Evidence: PMID 10753880
   MetaNetX MNXR103687

45. Peroxidase, EC 1.11.1.7
   H+ + nitrite + hypochlorite ⇌ H2O + nitryl-chloride  (extracellular)
   Genes: LPO
   Evidence: PMID 9450756
   MetaNetX MNXR103688

46. Beta-Glucuronidase, EC 3.2.1.31
   H2O + gamma-CEHC-glucuronide ⇌ H+ + glucuronate + gamma-carboxyethyl-hydroxychroman  (extracellular)
   Genes: KL
   Evidence: PMID 10191290
   MetaNetX MNXR103697

47. Beta-Glucuronidase, EC 3.2.1.31
   H2O + alpha-CEHC-glucuronide → H+ + glucuronate + 3-carboxy-alpha-chromanol  (extracellular)
   Genes: KL
   Evidence: PMID 10191290, 10690708, 11087858, 11818531
   MetaNetX MNXR103888 Closed in the default model.

48. P-Cresol Sulfate Formation from P-Cresol
   PAPS + P-Cresol → PAP + P-Cresol Sulfate  (cytosol)
   Genes: SULT1A1
   Evidence: PMID 19667173, 22306194 Closed in the default model.

49. Oxaloacetate Decarboxylase
   H+ + OAA → CO2 + pyruvate  (cytosol)
   Rhea 15642, 15641; MetaNetX MNXR102097 Closed in the default model.

50. Transport of De-Fuc Form of Pa6, Lysosomal
   de-Fuc form of PA6 (wo peptide linkage) [cytosol] → de-Fuc form of PA6 (wo peptide linkage) [lysosome] Closed in the default model.

51. 2-Deoxyuridine 5-Diphosphate:Oxidized-Thioredoxin 2-Oxidoreductase, EC 1.17.4.1
   dADP + H2O + oxidized thioredoxin → ADP + thioredoxin  (mitochondria)
   Genes: (RRM2B and TXN2 and RRM1 and RRM2) or (RRM2B and TXN and RRM1 and RRM2)
   Evidence: PMID 5553404, 5671058

52. NADPH:Oxidized-Thioredoxin Oxidoreductase, EC 1.8.1.9
   NADP+ + thioredoxin → H+ + NADPH + oxidized thioredoxin  (mitochondria)
   Genes: TXNRD2 or TXNRD1
   Evidence: PMID 5553404, 5671058

53. 2-Deoxyuridine 5-Diphosphate:Oxidized-Thioredoxin 2-Oxidoreductase, EC 1.17.4.1
   dGDP + H2O + oxidized thioredoxin → GDP + thioredoxin  (mitochondria)
   Genes: (RRM2B and TXN2 and RRM1 and RRM2) or (RRM2B and TXN and RRM1 and RRM2)
   Evidence: PMID 5553404, 5671058

Subsystem: Miscellaneous